One subsystem of 1232659.5 (emmamglass/PATHGENN), a genome-scale metabolic model of Haemophilus influenzae 2019: 5 reactions and 7 genes.
The model file names no subsystems; reactions are grouped by the subsystem or pathway that their identifiers have in BiGG, VMH, KEGG or MetaCyc, so a group may be only a fragment of its pathway.
Identifiers like kim:G3T16_04170 are KEGG genes, often of other species, which seem to stand in for this genome's matching genes.

1. Udp-N-Acetylmuramoyl-L-Alanyl-D-Glutamyl-L-Lysine:Alanyl-D-Alanine Ligase (Adp-Forming), EC 6.3.2.10
   UDP-N-acetylmuramoyl-L-alanyl-D-glutamyl-L-lysine + ATP + Ala-Ala ⇌ UDP-N-acetylmuramoyl-L-alanyl-D-glutamyl-L-lysyl-D-alanyl-D-alanine + ADP + Phosphate + H+  (cytosol)
   Genes: kim:G3T16_04170 or hiu:HIB_12910 or halk:CUU95_12670 or hmo:HM1_1592

2. Udpmurac(Oyl-L-Ala-D-Gamma-Glu-L-Lys-D-Ala-D-Ala):Undecaprenyl-Phosphate Phospho-N-Acetylmuramoyl-Pentapeptide-Transferase, EC 2.7.8.13
   UDPMurAc(oyl-L-Ala-D-gamma-Glu-L-Lys-D-Ala-D-Ala) + Undecaprenylphosphate ⇌ MurAc(oyl-L-Ala-D-gamma-Glu-L-Lys-D-Ala-D-Ala)-diphospho- undecaprenol + UMP  (cytosol)
   Genes: hiq:CGSHiGG_09335

3. Udp-N-Acetylmuramoyl-L-Alanyl-Gamma-D-Glutamyl-Meso-2,6-Diaminopimeloyl-D-Alanyl-D-Alanine:Undecaprenyl-Phosphate Phospho-N-Acetylmuramoyl-Pentapeptide-Transferase, EC 2.7.8.13
   Undecaprenylphosphate + UDP-N-acetylmuramoyl-L-alanyl-D-glutamyl-6-carboxy-L-lysyl-D-alanyl- D-alanine ⇌ UMP + Undecaprenyl-diphospho-N-acetylmuramoyl-L-alanyl-D-glutamyl-meso-2-6-diaminopimeloyl-D-alanyl-D-alanine  (cytosol)
   Genes: hiq:CGSHiGG_09335

4. Udp-N-Acetyl-D-Glucosamine:Undecaprenyl-Diphospho-N-Acetylmuramoyl-L-Alanyl-Gamma-D-Glutamyl-Meso-2,6-Diaminopimeloyl-D-Alanyl-D-Alanine 4-Beta-N-Acetylglucosaminlytransferase, EC 2.4.1.227
   Undecaprenyl-diphospho-N-acetylmuramoyl-L-alanyl-D-glutamyl-meso-2-6-diaminopimeloyl-D-alanyl-D-alanine + UDP-N-acetylglucosamine ⇌ Undecaprenyl-diphospho-N-acetylmuramoyl--N-acetylglucosamine-L-ala-D-glu-meso-2-6-diaminopimeloyl-D-ala-D-ala + UDP  (cytosol)
   Genes: lxy:O159_16300 or hic:NTHIC486_01604

5. Udp-N-Acetyl-D-Glucosamine:N-Acetyl-Alpha-D-Muramyl(Oyl-L-Ala-Gamma-D-Glu-L-Lys-D-Ala-D-Ala)-Diphosphoundecaprenol 4-Beta-N-Acetylglucosaminlytransferase, EC 2.4.1.227
   MurAc(oyl-L-Ala-D-gamma-Glu-L-Lys-D-Ala-D-Ala)-diphospho- undecaprenol + UDP-N-acetylglucosamine ⇌ Undecaprenyl-diphospho-N-acetylmuramoyl-(N-acetylglucosamine)-L-alanyl-gamma-D-glutamyl-L-lysyl-D-alanyl-D-alanine + UDP  (cytosol)
   Genes: lxy:O159_16300 or hic:NTHIC486_01604

Subsystem: Peptidoglycan biosynthesis